Glutathione metabolism in Latilactobacillus sakei
Subsystem of Latilactobacillus_sakei_ELA214065__testmultiplegenomes_RAST_fbamodel_SEED_model (TheMEMOLab/SalmonMicrobialGenomeAtlas_SMGA), a genome-scale metabolic model of Latilactobacillus sakei. It holds 3 reactions and 2 genes.
The model file names no subsystems; reactions are grouped by the subsystem or pathway that their identifiers have in BiGG, VMH, KEGG or MetaCyc, so a group may be only a fragment of its pathway.

- H2O + Cys-Gly <=> Glycine + L-Cysteine in the cytosol_0. L cysteinylglycine dipeptidase (EC 3.4.11.1, 3.4.11.2, 3.4.11.23), encoded by Latilactobacillus_sakei_ELA214065__testmultiplegenomes.RAST.CDS.1527.
- ATP + L-Glutamate + L-Cysteine => ADP + Phosphate + H+ + gamma-Glutamylcysteine in the cytosol_0. L-Glutamate:L-cysteine gamma-ligase (ADP-forming) (EC 6.3.2.2), encoded by Latilactobacillus_sakei_ELA214065__testmultiplegenomes.RAST.CDS.696.
- Cys-Gly + L-Glutamate => H2O + GSH in the cytosol_0. glutathione gamma glutamylaminopeptidase (EC 2.3.2.2, 3.4.19.13), encoded by unknown gene.

Genes: Latilactobacillus_sakei_ELA214065__testmultiplegenomes.RAST.CDS.696, Latilactobacillus_sakei_ELA214065__testmultiplegenomes.RAST.CDS.1527